Inositol phosphate metabolism in Streptococcus pneumoniae PCS8203
Subsystem of AGORA2 Streptococcus pneumoniae PCS8203, a genome-scale metabolic model of Streptococcus pneumoniae PCS8203, version 2.01. It holds 3 reactions and 1 gene.

reaction | equation | compartment | EC | gene rule | PMID
MI1PP: Myo-Inositol 1-Phosphatase | H2O + 1D-myo-inositol 1-phosphate(2-) -> myo-inositol + phosphate | cytosol | 3.1.3.25 | Streptococcus_pneumoniae_PCS8203__.RAST.CDS.489 | -
MI3PP: Myo-Inositol 3-Phosphatase | H2O + 1D-myo-inositol 3-phosphate(2-) -> myo-inositol + phosphate | cytosol | 3.1.3.25 | Streptococcus_pneumoniae_PCS8203__.RAST.CDS.489 | -
MI4PP: Myo-Inositol 4-Phosphatase | H2O + 1D-myo-inositol 4-phosphate(2-) -> myo-inositol + phosphate | cytosol | 3.1.3.25 | Streptococcus_pneumoniae_PCS8203__.RAST.CDS.489 | -